123 (SBRG/bigg_models): Glyoxylate Metabolism
Organism: an organism or community that the file does not name
4 reactions and 4 genes.

1. Glyoxalate carboligase, EC 4.1.1.47
   2 Glyoxylate + H+ → 2-Hydroxy-3-oxopropanoate + CO2  (cytosol)
   Genes: EC55989_0522

2. Glycerate kinase, EC 2.7.1.31
   (R)-Glycerate + ATP → ADP + 3-Phospho-D-glycerate + H+  (cytosol)
   Genes: EC55989_0528

3. Glycolate dehydrogenase (NAD), EC 1.1.1.26, 1.1.1.29, 1.1.1.79
   Glyoxylate + H+ + Nicotinamide adenine dinucleotide - reduced → Nicotinamide adenine dinucleotide + Glycolate  (cytosol)
   Genes: EC55989_4009 or EC55989_1146

4. Glycolate dehydrogenase (NADP), EC 1.1.1.79
   Glyoxylate + Nicotinamide adenine dinucleotide phosphate - reduced + H+ → Nicotinamide adenine dinucleotide phosphate + Glycolate  (cytosol)
   Genes: EC55989_1146 or EC55989_4009

Genes: EC55989_0522, EC55989_0528, EC55989_4009, EC55989_1146